One subsystem of 1262910.0 (lanl/friendlyNets), a genome-scale metabolic model of Oscillibacter sp. CAG:155: 3 reactions.
The model file names no subsystems; reactions are grouped by the subsystem or pathway that their identifiers have in BiGG, VMH, KEGG or MetaCyc, so a group may be only a fragment of its pathway.

- DIHYDROLIPOYL-GCVH + NAD → PROTEIN-LIPOYLLYSINE + NADH + H+ in the cytosol. RXN-8629 (EC 1.8.1.4), no gene assigned.
- Glycine + H+ + PROTEIN-LIPOYLLYSINE → CO2 + AMINOMETHYLDIHYDROLIPOYL-GCVH in the cytosol. glycine:H-protein-lipoyllysine oxidoreductase (decarboxylating, acceptor-amino-methylating) (EC 1.4.4.2), no gene assigned.
- AMINOMETHYLDIHYDROLIPOYL-GCVH + Tetrahydrofolate → NH3 + 5-10-Methylenetetrahydrofolate + DIHYDROLIPOYL-GCVH in the cytosol. [protein]-8-S-aminomethyldihydrolipoyllysine:tetrahydrofolate aminomethyltransferase (ammonia-forming) (EC 2.1.2.10), no gene assigned.

Subsystem: glycine biosynthesis II